504.11 (emmamglass/Bacterial_Pathogens_GENRE_Database): Alanine, aspartate and glutamate metabolism
Organism: Kingella kingae
15 reactions and 16 genes.
The model file names no subsystems; reactions are grouped by the subsystem or pathway that their identifiers have in BiGG, VMH, KEGG or MetaCyc, so a group may be only a fragment of its pathway.
Identifiers like hgn:E6W36_08880 are KEGG genes, often of other species, which seem to stand in for this genome's matching genes.

1. 2-Oxosuccinamate amidohydrolase, EC 3.5.1.-, 3.5.1.3
   2-Oxosuccinamate + H2O <=> NH3 + Oxaloacetate  (cytosol)
   Genes: hgn:E6W36_08880

2. 2-oxoglutarate-glutamate aminotransferase, EC 2.6.1.1
   2-Oxoglutarate + L-Aspartate <=> L-Glutamate + Oxaloacetate  (cytosol)
   Genes: pmut:DPM13_18890 or kki:KKKWG1_0453

3. Glucosamine--Fructose-6-Phosphate Aminotransferase (Isomerizing), EC 2.6.1.16
   D-fructose-6-phosphate + L-Glutamine <=> D-Glucosamine phosphate + L-Glutamate  (cytosol)
   Genes: kki:KKKWG1_0439

4. Glutamate Dehydrogenase 2, EC 1.4.1.3, 1.4.1.4
   H2O + NADP + L-Glutamate <=> NADPH + NH3 + 2-Oxoglutarate + H+  (cytosol)
   Genes: kki:KKKWG1_0617 or kki:KKKWG1_1169 or kki:KKKWG1_1168

5. GOGAT, EC 1.4.1.13
   NADP + 2 L-Glutamate <=> NADPH + 2-Oxoglutarate + L-Glutamine + H+  (cytosol)
   Genes: kki:KKKWG1_1169 or kki:KKKWG1_1168

6. 2-Oxoglutaramate amidohydrolase, EC 3.5.1.-, 3.5.1.111, 3.5.1.3
   2-Oxoglutaramate + H2O <=> NH3 + 2-Oxoglutarate  (cytosol)
   Genes: hgn:E6W36_08880

7. ALT, EC 2.6.1.2
   2-Oxoglutarate + L-Alanine <=> Pyruvate + L-Glutamate  (cytosol)
   Genes: lhk:LHK_02491

8. Glutamate-Ammonia Ligase, EC 6.3.1.2
   ATP + NH3 + L-Glutamate => ADP + Phosphate + L-Glutamine + H+  (cytosol)
   Genes: kki:KKKWG1_1170

9. GLUN, EC 3.5.1.2, 3.5.1.38, 6.3.5.4
   H2O + L-Glutamine => NH3 + L-Glutamate  (cytosol)
   Genes: kki:KKKWG1_0692 or haxi:HAALTHF_04080n or kki:KKKWG1_0690

10. (S)-1-Pyrroline-5-Carboxylate:Nadp+ Oxidoreductase, EC 1.5.1.12
   2 H2O + NADP + 1-Pyrroline-5-carboxylate <=> NADPH + L-Glutamate + H+  (cytosol)
   Genes: kki:KKKWG1_1348

11. 1-Pyrroline-5-Carboxylate Dehydrogenase, EC 1.5.1.12
   2 H2O + NAD + 1-Pyrroline-5-carboxylate <=> NADH + L-Glutamate + H+  (cytosol)
   Genes: kki:KKKWG1_1348

12. L-aspartate:L-glutamine amido-ligase (AMP-forming), EC 6.3.5.4
   H2O + ATP + L-Aspartate + L-Glutamine => PPi + AMP + L-Glutamate + 2 H+ + L-Asparagine  (cytosol)

13. ASNN, EC 3.5.1.1, 3.5.1.38
   L-Asparagine + H2O => NH3 + L-Aspartate  (cytosol)
   Genes: kki:KKKWG1_1513

14. ARGSS, EC 6.3.4.5
   Citrulline + ATP + L-Aspartate => PPi + AMP + 2 H+ + L-Argininosuccinate  (cytosol)
   Genes: kki:KKKWG1_0431

15. 2-(Nomega-L-arginino)succinate arginine-lyase (fumarate-forming), EC 4.3.2.1
   L-Argininosuccinate <=> Fumarate + L-Arginine  (cytosol)
   Genes: kki:KKKWG1_2104